Glycerophospholipid metabolism in an organism or community that the file does not name
Subsystem of SRR9274662.asm1 (Gibbons-Lab/2021_microbiome_course_data), a genome-scale metabolic model of an organism or community that the file does not name. It holds 104 reactions and 17 genes.
The model file names no subsystems; reactions are grouped by the subsystem or pathway that their identifiers have in BiGG, VMH, KEGG or MetaCyc, so a group may be only a fragment of its pathway.

- 2-Acyl-sn-glycero-3-phosphoethanolamine (n-C14:0) + ATP + Tetradecanoate (n-C14:0) → AMP + Phosphatidylethanolamine (ditetradecanoyl, n-C14:0) + Diphosphate in the cytosol. 2-acyl-glycerophospho-ethanolamine acyltransferase (n-C14:0), encoded by k141_19_5 or k141_85_76.
- 2-Acyl-sn-glycero-3-phosphoethanolamine (n-C16:0) + ATP + Hexadecanoate (n-C16:0) → AMP + Phosphatidylethanolamine (dihexadecanoyl, n-C16:0) + Diphosphate in the cytosol. 2-acyl-glycerophospho-ethanolamine acyltransferase (n-C16:0) (EC 2.3.1.40), encoded by k141_19_5 or k141_85_76.
- 2-Acyl-sn-glycero-3-phosphoethanolamine (n-C18:0) + ATP + Octadecanoate (n-C18:0) → AMP + Phosphatidylethanolamine (dioctadecanoyl, n-C18:0) + Diphosphate in the cytosol. 2-acyl-glycerophospho-ethanolamine acyltransferase (n-C18:0) (EC 2.3.1.40), encoded by k141_19_5 or k141_85_76.
- 2-Acyl-sn-glycero-3-phosphoethanolamine (n-C18:1) + ATP + Octadecenoate (n-C18:1) → AMP + Phosphatidylethanolamine (dioctadec-11-enoyl, n-C18:1) + Diphosphate in the cytosol. 2-acyl-glycerophospho-ethanolamine acyltransferase (n-C18:1), encoded by k141_19_5 or k141_85_76.
- 2-Acyl-sn-glycero-3-phosphoglycerol (n-C18:1) + ATP + Octadecenoate (n-C18:1) → AMP + Phosphatidylglycerol (dioctadec-11-enoyl, n-C18:1) + Diphosphate in the cytosol. 2-acyl-glycerophospho-glycerol acyltransferase (n-C18:1), encoded by k141_19_5 or k141_85_76.
- Dodecanoyl-ACP (n-C12:0ACP) + H+ + Phosphate → Acyl carrier protein + Dodecanoly-phosphate (n-C12:0) in the cytosol. Acyl-(acyl carrier protein):phosphate acyltransferase (C12:0), encoded by k141_84_44.
- Dodecanoly-phosphate (n-C12:0) + Glycerol 3-phosphate → 1-dodecanoyl-sn-glycerol 3-phosphate + H+ + Phosphate in the cytosol. Acyl-phosphate:glycerol-3-phosphate acyltransferase (C12:0), no gene assigned.
- 1-dodecanoyl-sn-glycerol 3-phosphate + Dodecanoyl-ACP (n-C12:0ACP) → Acyl carrier protein + 1,2-didodecanoyl-sn-glycerol 3-phosphate in the cytosol. 1-tetradecanoyl-sn-glycerol 3-phosphate O-acyltransferase (n-C12:0) (EC 2.3.1.51), encoded by k141_63_76.
- CTP + H+ + 1,2-didodecanoyl-sn-glycerol 3-phosphate → CDP-1,2-didodecanoylglycerol + Diphosphate in the cytosol. CDP-diacylglycerol synthetase (n-C12:0) (EC 2.7.7.41), encoded by k141_80_14.
- CDP-1,2-didodecanoylglycerol + Glycerol 3-phosphate → CMP + H+ + Phosphatidylglycerophosphate (didodecanoyl, n-C12:0) in the cytosol. Phosphatidylglycerol synthase (n-C12:0) (EC 2.7.8.5), no gene assigned.
- H2O + Phosphatidylglycerophosphate (didodecanoyl, n-C12:0) → Phosphatidylglycerol (didodecanoyl, n-C12:0) + Phosphate in the cytosol. Phosphatidylglycerol phosphate phosphatase (n-C14:0) (EC 3.1.3.27), encoded by k141_63_46.
- CDP-1,2-didodecanoylglycerol + L-Serine → CMP + H+ + Phosphatidylserine (didodecanoyl, n-C12:0) in the cytosol. Phosphatidylserine syntase (n-C12:0) (EC 2.7.8.8), encoded by k141_101_29.
- H+ + Phosphatidylserine (didodecanoyl, n-C12:0) → CO2 + Phosphatidylethanolamine (didodecanoyl, n-C12:0) in the cytosol. Phosphatidylserine decarboxylase (n-C12:0) (EC 4.1.1.65), encoded by k141_101_28.
- H+ + Phosphate + Cis-tetradec-7-enoyl-[acyl-carrier protein] (n-C14:1) → Acyl carrier protein + Tetradecanoyl-phosphate (n-C14:1) in the cytosol. Acyl-(acyl carrier protein):phosphate acyltransferase (C14:1), encoded by k141_84_44.
- H2O + Tetradecanoyl-phosphate (n-C14:1) → 2 H+ + Phosphate + Tetradecenoate (n-C14:1) in the cytosol. Acylphosphatase (C14:1), no gene assigned.
- 2-Acyl-sn-glycero-3-phosphoethanolamine (n-C14:1) + ATP + Tetradecenoate (n-C14:1) → AMP + Phosphatidylethanolamine (ditetradec-7-enoyl, n-C14:1) + Diphosphate in the cytosol. 2-acyl-glycerophospho-ethanolamine acyltransferase (n-C14:1), encoded by k141_19_5 or k141_85_76.
- 2-Acyl-sn-glycero-3-phosphoglycerol (n-C14:1) + ATP + Tetradecenoate (n-C14:1) → AMP + Phosphatidylglycerol (ditetradec-7-enoyl, n-C14:1) + Diphosphate in the cytosol. 2-acyl-glycerophospho-glycerol acyltransferase (n-C14:1), encoded by k141_19_5 or k141_85_76.
- H+ + Cis-hexadec-9-enoyl-[acyl-carrier protein] (n-C16:1) + Phosphate → Acyl carrier protein + Hexadecanoyl-phosphate (n-C16:1) in the cytosol. Acyl-(acyl carrier protein):phosphate acyltransferase (C16:1), encoded by k141_84_44.
- H2O + Hexadecanoyl-phosphate (n-C16:1) → 2 H+ + Hexadecenoate (n-C16:1) + Phosphate in the cytosol. Acylphosphatase (C16:1), no gene assigned.
- 2-Acyl-sn-glycero-3-phosphoethanolamine (n-C16:1) + ATP + Hexadecenoate (n-C16:1) → AMP + Phosphatidylethanolamine (dihexadec-9enoyl, n-C16:1) + Diphosphate in the cytosol. 2-acyl-glycerophospho-ethanolamine acyltransferase (n-C16:1), encoded by k141_19_5 or k141_85_76.
- 2-Acyl-sn-glycero-3-phosphoglycerol (n-C16:1) + ATP + Hexadecenoate (n-C16:1) → AMP + Phosphatidylglycerol (dihexadec-9-enoyl, n-C16:1) + Diphosphate in the cytosol. 2-acyl-glycerophospho-glycerol acyltransferase (n-C16:1), encoded by k141_19_5 or k141_85_76.
- 1,2-Diacyl-sn-glycerol (didodecanoyl, n-C12:0) + ATP → ADP + H+ + 1,2-didodecanoyl-sn-glycerol 3-phosphate in the cytosol. Diacylglycerol kinase (n-C12:0), encoded by k141_106_13 or k141_85_90.
- 1,2-Diacyl-sn-glycerol (ditetradecanoyl, n-C14:0) + ATP → ADP + H+ + 1,2-ditetradecanoyl-sn-glycerol 3-phosphate in the cytosol. Diacylglycerol kinase (n-C14:0), encoded by k141_106_13 or k141_85_90.
- CTP + H+ + 1,2-ditetradecanoyl-sn-glycerol 3-phosphate → CDP-1,2-ditetradecanoylglycerol + Diphosphate in the cytosol. CDP-diacylglycerol synthetase (n-C14:0) (EC 2.7.7.41), encoded by k141_80_14.
- CDP-1,2-ditetradecanoylglycerol + Glycerol 3-phosphate → CMP + H+ + Phosphatidylglycerophosphate (ditetradecanoyl, n-C14:0) in the cytosol. Phosphatidylglycerol synthase (n-C14:0), no gene assigned.
- H2O + Phosphatidylglycerophosphate (ditetradecanoyl, n-C14:0) → Phosphatidylglycerol (ditetradecanoyl, n-C14:0) + Phosphate in the cytosol. Phosphatidylglycerol phosphate phosphatase (n-C14:0), encoded by k141_63_46.
- 1,2-Diacyl-sn-glycerol (ditetradec-7-enoyl, n-C14:1) + ATP → ADP + H+ + 1,2-ditetradec-7-enoyl-sn-glycerol 3-phosphate in the cytosol. Diacylglycerol kinase (n-C14:1), encoded by k141_85_90.
- CTP + H+ + 1,2-ditetradec-7-enoyl-sn-glycerol 3-phosphate → CDP-1,2-ditetradec-7-enoylglycerol + Diphosphate in the cytosol. CDP-diacylglycerol synthetase (n-C14:1) (EC 2.7.7.41), encoded by k141_80_14.
- CDP-1,2-ditetradec-7-enoylglycerol + Glycerol 3-phosphate → CMP + H+ + Phosphatidylglycerophosphate (ditetradec-7-enoyl, n-C14:1) in the cytosol. Phosphatidylglycerol synthase (n-C14:1), no gene assigned.
- H2O + Phosphatidylglycerophosphate (ditetradec-7-enoyl, n-C14:1) → Phosphatidylglycerol (ditetradec-7-enoyl, n-C14:1) + Phosphate in the cytosol. Phosphatidylglycerol phosphate phosphatase (n-C14:1), encoded by k141_63_46.
- CDP-1,2-ditetradec-7-enoylglycerol + L-Serine → CMP + H+ + Phosphatidylserine (ditetradec-7-enoyl, n-C14:1) in the cytosol. Phosphatidylserine syntase (n-C14:1), encoded by k141_101_29.
- H+ + Phosphatidylserine (ditetradec-7-enoyl, n-C14:1) → CO2 + Phosphatidylethanolamine (ditetradec-7-enoyl, n-C14:1) in the cytosol. Phosphatidylserine decarboxylase (n-C14:1), encoded by k141_101_28.
- 1,2-Diacyl-sn-glycerol (dihexadecanoyl, n-C16:0) + ATP → ADP + H+ + 1,2-dihexadecanoyl-sn-glycerol 3-phosphate in the cytosol. Diacylglycerol kinase (n-C16:0) (EC 2.7.1.107), encoded by k141_106_13 or k141_85_90.
- CTP + H+ + 1,2-dihexadecanoyl-sn-glycerol 3-phosphate → CDP-1,2-dihexadecanoylglycerol + Diphosphate in the cytosol. CDP-diacylglycerol synthetase (n-C16:0) (EC 2.7.7.41), encoded by k141_80_14.
- CDP-1,2-dihexadecanoylglycerol + Glycerol 3-phosphate → CMP + H+ + Phosphatidylglycerophosphate (dihexadecanoyl, n-C16:0) in the cytosol. Phosphatidylglycerol synthase (n-C16:0) (EC 2.7.8.5), encoded by k141_63_48.
- H2O + Phosphatidylglycerophosphate (dihexadecanoyl, n-C16:0) → Phosphatidylglycerol (dihexadecanoyl, n-C16:0) + Phosphate in the cytosol. Phosphatidylglycerol phosphate phosphatase (n-C16:0) (EC 3.1.3.27), encoded by k141_106_13 or k141_63_46.
- 2 Phosphatidylglycerol (dihexadecanoyl, n-C16:0) ⇌ Cardiolipin (tetrahexadecanoyl, n-C16:0) + Glycerol in the cytosol. Cardiolipin synthase (n-C16:0), encoded by k141_101_7.
- 1,2-Diacyl-sn-glycerol (dihexadec-9-enoyl, n-C16:1) + ATP → ADP + H+ + 1,2-dihexadec-9-enoyl-sn-glycerol 3-phosphate in the cytosol. Diacylglycerol kinase (n-C16:1), encoded by k141_106_13 or k141_85_90.
- CTP + H+ + 1,2-dihexadec-9-enoyl-sn-glycerol 3-phosphate → CDP-1,2-dihexadec-9-enoylglycerol + Diphosphate in the cytosol. CDP-diacylglycerol synthetase (n-C16:1) (EC 2.7.7.41), encoded by k141_80_14.
- CDP-1,2-dihexadec-9-enoylglycerol + Glycerol 3-phosphate → CMP + H+ + Phosphatidylglycerophosphate (dihexadec-9-enoyl, n-C16:1) in the cytosol. Phosphatidylglycerol synthase (n-C16:1) (EC 2.7.8.5), no gene assigned.
- H2O + Phosphatidylglycerophosphate (dihexadec-9-enoyl, n-C16:1) → Phosphatidylglycerol (dihexadec-9-enoyl, n-C16:1) + Phosphate in the cytosol. Phosphatidylglycerol phosphate phosphatase (n-C16:1) (EC 3.1.3.27), encoded by k141_63_46.
- CDP-1,2-dihexadec-9-enoylglycerol + L-Serine → CMP + H+ + Phosphatidylserine (dihexadec-9-enoyl, n-C16:1) in the cytosol. Phosphatidylserine syntase (n-C16:1) (EC 2.7.8.8), encoded by k141_101_29.
- H+ + Phosphatidylserine (dihexadec-9-enoyl, n-C16:1) → CO2 + Phosphatidylethanolamine (dihexadec-9enoyl, n-C16:1) in the cytosol. Phosphatidylserine decarboxylase (n-C16:1) (EC 4.1.1.65), encoded by k141_101_28.
- 1,2-Diacyl-sn-glycerol (dioctadecanoyl, n-C18:0) + ATP → ADP + H+ + 1,2-dioctadecanoyl-sn-glycerol 3-phosphate in the cytosol. Diacylglycerol kinase (n-C18:0), encoded by k141_106_13 or k141_85_90.
- CTP + H+ + 1,2-dioctadecanoyl-sn-glycerol 3-phosphate → CDP-1,2-dioctadecanoylglycerol + Diphosphate in the cytosol. CDP-diacylglycerol synthetase (n-C18:0) (EC 2.7.7.41), encoded by k141_80_14.
- CDP-1,2-dioctadecanoylglycerol + Glycerol 3-phosphate → CMP + H+ + Phosphatidylglycerophosphate (dioctadecanoyl, n-C18:0) in the cytosol. Phosphatidylglycerol synthase (n-C18:0) (EC 2.7.8.5), no gene assigned.
- H2O + Phosphatidylglycerophosphate (dioctadecanoyl, n-C18:0) → Phosphatidylglycerol (dioctadecanoyl, n-C18:0) + Phosphate in the cytosol. Phosphatidylglycerol phosphate phosphatase (n-C18:0) (EC 3.1.3.27), encoded by k141_63_46.
- 1,2-Diacyl-sn-glycerol (dioctadec-11-enoyl, n-C18:1) + ATP → ADP + H+ + 1,2-dioctadec-11-enoyl-sn-glycerol 3-phosphate in the cytosol. Diacylglycerol kinase (n-C18:1), encoded by k141_106_13 or k141_85_90.
- CTP + H+ + 1,2-dioctadec-11-enoyl-sn-glycerol 3-phosphate → CDP-1,2-dioctadec-11-enoylglycerol + Diphosphate in the cytosol. CDP-diacylglycerol synthetase (n-C18:1) (EC 2.7.7.41), encoded by k141_80_14.
- CDP-1,2-dioctadec-11-enoylglycerol + Glycerol 3-phosphate → CMP + H+ + Phosphatidylglycerophosphate (dioctadec-11-enoyl, n-C18:1) in the cytosol. Phosphatidylglycerol synthase (n-C18:1) (EC 2.7.8.5), no gene assigned.
- H2O + Phosphatidylglycerophosphate (dioctadec-11-enoyl, n-C18:1) → Phosphatidylglycerol (dioctadec-11-enoyl, n-C18:1) + Phosphate in the cytosol. Phosphatidylglycerol phosphate phosphatase (n-C18:1) (EC 3.1.3.27), encoded by k141_63_46.
- Dihydroxyacetone phosphate + H+ + NADH ⇌ Glycerol 3-phosphate + NAD+ in the cytosol. Glycerol 3 phosphate dehydrogenase  NAD (EC 1.1.1.8, 1.1.1.94), encoded by k141_19_52 or k141_90_210.
- Dodecanoyl-ACP (n-C12:0ACP) + Glycerol 3-phosphate → 1-dodecanoyl-sn-glycerol 3-phosphate + Acyl carrier protein in the cytosol. Glycerol-3-phosphate acyltransferase (C12:0) (EC 2.3.1.15), encoded by k141_84_44.
- Glycerol 3-phosphate + Cis-tetradec-7-enoyl-[acyl-carrier protein] (n-C14:1) → 1-tetradec-7-enoyl-sn-glycerol 3-phosphate + Acyl carrier protein in the cytosol. Glycerol-3-phosphate acyltransferase (C14:1) (EC 2.3.1.15), encoded by k141_84_44.
- 1-tetradec-7-enoyl-sn-glycerol 3-phosphate + Cis-tetradec-7-enoyl-[acyl-carrier protein] (n-C14:1) → Acyl carrier protein + 1,2-ditetradec-7-enoyl-sn-glycerol 3-phosphate in the cytosol. 1-tetradec-7-enoyl-sn-glycerol 3-phosphate O-acyltransferase (n-C14:1) (EC 2.3.1.51), encoded by k141_63_76.
- Glycerol 3-phosphate + Cis-hexadec-9-enoyl-[acyl-carrier protein] (n-C16:1) → 1-hexadec-9-enoyl-sn-glycerol 3-phosphate + Acyl carrier protein in the cytosol. Glycerol-3-phosphate acyltransferase (C16:1) (EC 2.3.1.15), encoded by k141_84_44.
- 1-hexadec-9-enoyl-sn-glycerol 3-phosphate + Cis-hexadec-9-enoyl-[acyl-carrier protein] (n-C16:1) → Acyl carrier protein + 1,2-dihexadec-9-enoyl-sn-glycerol 3-phosphate in the cytosol. 1-hexadec-7-enoyl-sn-glycerol 3-phosphate O-acyltransferase (n-C16:1) (EC 2.3.1.51), encoded by k141_63_76.
- 2-Acyl-sn-glycero-3-phosphoethanolamine (n-C12:0) + H2O → Dodecanoate (n-C12:0) + Sn-Glycero-3-phosphoethanolamine + H+ in the cytosol. Lysophospholipase L2 (2-acylglycerophosphoethanolamine, n-C12:0), no gene assigned.
- 2-Acyl-sn-glycero-3-phosphoethanolamine (n-C12:0) + ATP + Dodecanoate (n-C12:0) → AMP + Phosphatidylethanolamine (didodecanoyl, n-C12:0) + Diphosphate in the cytosol. 2-acyl-glycerophospho-ethanolamine acyltransferase (n-C12:0), encoded by k141_19_5 or k141_85_76.
- 2-Acyl-sn-glycero-3-phosphoglycerol (n-C12:0) + ATP + Dodecanoate (n-C12:0) → AMP + Phosphatidylglycerol (didodecanoyl, n-C12:0) + Diphosphate in the cytosol. 2-acyl-glycerophospho-glycerol acyltransferase (n-C12:0), encoded by k141_19_5 or k141_85_76.
- Sn-Glycero-3-phosphoethanolamine + H2O → Ethanolamine + Glycerol 3-phosphate + H+ in the cytosol. Glycerophosphodiester phosphodiesterase (Glycerophosphoethanolamine) (EC 3.1.4.2, 3.1.4.46), encoded by k141_104_49 or k141_106_22.
- 2-Acyl-sn-glycero-3-phosphoethanolamine (n-C14:1) + H2O → Sn-Glycero-3-phosphoethanolamine + H+ + Tetradecenoate (n-C14:1) in the cytosol. Lysophospholipase L2 (2-acylglycerophosphoethanolamine, n-C14:1), no gene assigned.
- 2-Acyl-sn-glycero-3-phosphoethanolamine (n-C16:1) + H2O → Sn-Glycero-3-phosphoethanolamine + H+ + Hexadecenoate (n-C16:1) in the cytosol. Lysophospholipase L2 (2-acylglycerophosphoethanolamine, n-C16:1), no gene assigned.
- 2-Acyl-sn-glycero-3-phosphoglycerol (n-C12:0) + H2O → Dodecanoate (n-C12:0) + Glycerophosphoglycerol + H+ in the cytosol. Lysophospholipase L2 (2-acylglycerophosphoglycerol, n-C12:0), no gene assigned.
- Glycerophosphoglycerol + H2O → Glycerol 3-phosphate + Glycerol + H+ in the cytosol. Glycerophosphodiester phosphodiesterase (Glycerophosphoglycerol) (EC 3.1.4.46), encoded by k141_104_49 or k141_106_22.
- H2O + Phosphatidylglycerophosphate (didodecanoyl, n-C12:0) → Phosphatidylglycerol (didodecanoyl, n-C12:0) + Phosphate in the periplasm. Phosphatidylglycerol phosphate phosphatase (periplasm, n-C14:0) (EC 3.1.3.27), encoded by k141_63_46.
- 2 Phosphatidylglycerol (didodecanoyl, n-C12:0) ⇌ Cardiolipin (tetradodecanoyl, n-C12:0) + Glycerol in the periplasm. Cardiolipin synthase (periplasmic, n-C12:0), encoded by k141_101_7 or k141_105_38.
- Cardiolipin (tetradodecanoyl, n-C12:0) + H2O → H+ + 1,2-didodecanoyl-sn-glycerol 3-phosphate + Phosphatidylglycerol (didodecanoyl, n-C12:0) in the periplasm. Cardiolipin hydrolase (periplasm, n-C12:0), no gene assigned.
- H2O + 1,2-didodecanoyl-sn-glycerol 3-phosphate → 1,2-Diacyl-sn-glycerol (didodecanoyl, n-C12:0) + Phosphate in the periplasm. Phosphatidate phosphatase (periplasmic, n-C12:0), no gene assigned.
- H2O + Phosphatidylglycerol (didodecanoyl, n-C12:0) → 2-Acyl-sn-glycero-3-phosphoglycerol (n-C12:0) + Dodecanoate (n-C12:0) + H+ in the periplasm. Phospholipase A1 (phosphatidylglycerol, n-C12:0) (periplasm), no gene assigned.
- 2 Phosphatidylglycerol (ditetradecanoyl, n-C14:0) ⇌ Cardiolipin (tetratetradecanoyl, n-C14:0) + Glycerol in the periplasm. Cardiolipin synthase (periplasmic, n-C14:0), encoded by k141_101_7 or k141_105_38.
- Cardiolipin (tetratetradecanoyl, n-C14:0) + H2O → H+ + 1,2-ditetradecanoyl-sn-glycerol 3-phosphate + Phosphatidylglycerol (ditetradecanoyl, n-C14:0) in the periplasm. Cardiolipin hydrolase (periplasm, n-C14:0), no gene assigned.
- H2O + 1,2-ditetradecanoyl-sn-glycerol 3-phosphate → 1,2-Diacyl-sn-glycerol (ditetradecanoyl, n-C14:0) + Phosphate in the periplasm. Phosphatidate phosphatase (periplasmic, n-C14:0), no gene assigned.
- 2 Phosphatidylglycerol (ditetradec-7-enoyl, n-C14:1) ⇌ Cardiolipin (tetratetradec-7-enoyl, n-C14:1) + Glycerol in the periplasm. Cardiolipin synthase (periplasmic, n-C14:1), encoded by k141_101_7 or k141_105_38.
- Cardiolipin (tetratetradec-7-enoyl, n-C14:1) + H2O → H+ + 1,2-ditetradec-7-enoyl-sn-glycerol 3-phosphate + Phosphatidylglycerol (ditetradec-7-enoyl, n-C14:1) in the periplasm. Cardiolipin hydrolase (periplasm, n-C14:1), no gene assigned.
- H2O + 1,2-ditetradec-7-enoyl-sn-glycerol 3-phosphate → 1,2-Diacyl-sn-glycerol (ditetradec-7-enoyl, n-C14:1) + Phosphate in the periplasm. Phosphatidate phosphatase (periplasmic, n-C14:1), no gene assigned.
- H2O + Phosphatidylglycerol (ditetradec-7-enoyl, n-C14:1) → 2-Acyl-sn-glycero-3-phosphoglycerol (n-C14:1) + H+ + Tetradecenoate (n-C14:1) in the periplasm. Phospholipase A1 (phosphatidylglycerol, n-C14:1) (periplasm), no gene assigned.
- 2 Phosphatidylglycerol (dihexadecanoyl, n-C16:0) ⇌ Cardiolipin (tetrahexadecanoyl, n-C16:0) + Glycerol in the periplasm. Cardiolipin synthase (periplasmic, n-C16:0), encoded by k141_101_7 or k141_105_38.
- Cardiolipin (tetrahexadecanoyl, n-C16:0) + H2O → H+ + 1,2-dihexadecanoyl-sn-glycerol 3-phosphate + Phosphatidylglycerol (dihexadecanoyl, n-C16:0) in the periplasm. Cardiolipin hydrolase (periplasm, n-C16:0), no gene assigned.
- H2O + 1,2-dihexadecanoyl-sn-glycerol 3-phosphate → 1,2-Diacyl-sn-glycerol (dihexadecanoyl, n-C16:0) + Phosphate in the periplasm. Phosphatidate phosphatase (periplasmic, n-C16:0) (EC 3.1.3.4), no gene assigned.
- 2 Phosphatidylglycerol (dihexadec-9-enoyl, n-C16:1) ⇌ Cardiolipin (tetrahexadec-9-enoyl, n-C16:1) + Glycerol in the periplasm. Cardiolipin synthase (periplasmic, n-C16:1), encoded by k141_101_7 or k141_105_38.
- Cardiolipin (tetrahexadec-9-enoyl, n-C16:1) + H2O → H+ + 1,2-dihexadec-9-enoyl-sn-glycerol 3-phosphate + Phosphatidylglycerol (dihexadec-9-enoyl, n-C16:1) in the periplasm. Cardiolipin hydrolase (periplasm, n-C16:1), no gene assigned.
- H2O + 1,2-dihexadec-9-enoyl-sn-glycerol 3-phosphate → 1,2-Diacyl-sn-glycerol (dihexadec-9-enoyl, n-C16:1) + Phosphate in the periplasm. Phosphatidate phosphatase (periplasmic, n-C16:1), no gene assigned.
- H2O + Phosphatidylglycerol (dihexadec-9-enoyl, n-C16:1) → 2-Acyl-sn-glycero-3-phosphoglycerol (n-C16:1) + H+ + Hexadecenoate (n-C16:1) in the periplasm. Phospholipase A1 (phosphatidylglycerol, n-C16:1) (periplasm), no gene assigned.
- 2 Phosphatidylglycerol (dioctadecanoyl, n-C18:0) ⇌ Cardiolipin (tetraoctadecanoyl, n-C18:0) + Glycerol in the periplasm. Cardiolipin synthase (periplasmic, n-C18:0), encoded by k141_101_7 or k141_105_38.
- Cardiolipin (tetraoctadecanoyl, n-C18:0) + H2O → H+ + 1,2-dioctadecanoyl-sn-glycerol 3-phosphate + Phosphatidylglycerol (dioctadecanoyl, n-C18:0) in the periplasm. Cardiolipin hydrolase (periplasm, n-C18:0), no gene assigned.
- H2O + 1,2-dioctadecanoyl-sn-glycerol 3-phosphate → 1,2-Diacyl-sn-glycerol (dioctadecanoyl, n-C18:0) + Phosphate in the periplasm. Phosphatidate phosphatase (periplasmic, n-C18:0), no gene assigned.
- 2 Phosphatidylglycerol (dioctadec-11-enoyl, n-C18:1) ⇌ Cardiolipin (tetraoctadec-11-enoyl, n-C18:1) + Glycerol in the periplasm. Cardiolipin synthase (periplasmic, n-C18:1), encoded by k141_101_7 or k141_105_38.
- Cardiolipin (tetraoctadec-11-enoyl, n-C18:1) + H2O → H+ + 1,2-dioctadec-11-enoyl-sn-glycerol 3-phosphate + Phosphatidylglycerol (dioctadec-11-enoyl, n-C18:1) in the periplasm. Cardiolipin hydrolase (periplasm, n-C18:1), no gene assigned.
- H2O + 1,2-dioctadec-11-enoyl-sn-glycerol 3-phosphate → 1,2-Diacyl-sn-glycerol (dioctadec-11-enoyl, n-C18:1) + Phosphate in the periplasm. Phosphatidate phosphatase (periplasmic, n-C18:1), no gene assigned.
- H2O + Phosphatidylglycerol (dioctadec-11-enoyl, n-C18:1) → 2-Acyl-sn-glycero-3-phosphoglycerol (n-C18:1) + H+ + Octadecenoate (n-C18:1) in the periplasm. Phospholipase A1 (phosphatidylglycerol, n-C18:1) (periplasm), no gene assigned.
- H2O + Phosphatidylglycerophosphate (ditetradecanoyl, n-C14:0) → Phosphatidylglycerol (ditetradecanoyl, n-C14:0) + Phosphate in the periplasm. Phosphatidylglycerol phosphate phosphatase (periplasm, n-C14:0), encoded by k141_63_46.
- H2O + Phosphatidylglycerophosphate (ditetradec-7-enoyl, n-C14:1) → Phosphatidylglycerol (ditetradec-7-enoyl, n-C14:1) + Phosphate in the periplasm. Phosphatidylglycerol phosphate phosphatase (periplasm, n-C14:1), encoded by k141_63_46.
- H2O + Phosphatidylglycerophosphate (dihexadecanoyl, n-C16:0) → Phosphatidylglycerol (dihexadecanoyl, n-C16:0) + Phosphate in the periplasm. Phosphatidylglycerol phosphate phosphatase (periplasm, n-C16:0) (EC 3.1.3.27), encoded by k141_63_46.
- H2O + Phosphatidylglycerophosphate (dihexadec-9-enoyl, n-C16:1) → Phosphatidylglycerol (dihexadec-9-enoyl, n-C16:1) + Phosphate in the periplasm. Phosphatidylglycerol phosphate phosphatase (periplasm, n-C16:1) (EC 3.1.3.27), encoded by k141_63_46.
- H2O + Phosphatidylglycerophosphate (dioctadecanoyl, n-C18:0) → Phosphatidylglycerol (dioctadecanoyl, n-C18:0) + Phosphate in the periplasm. Phosphatidylglycerol phosphate phosphatase (periplasm, n-C18:0) (EC 3.1.3.27), encoded by k141_63_46.
- H2O + Phosphatidylglycerophosphate (dioctadec-11-enoyl, n-C18:1) → Phosphatidylglycerol (dioctadec-11-enoyl, n-C18:1) + Phosphate in the periplasm. Phosphatidylglycerol phosphate phosphatase (periplasm, n-C18:1) (EC 3.1.3.27), encoded by k141_63_46.
- H2O + Phosphatidylethanolamine (didodecanoyl, n-C12:0) → 2-Acyl-sn-glycero-3-phosphoethanolamine (n-C12:0) + Dodecanoate (n-C12:0) + H+ in the periplasm. Phospholipase A1 (phosphatidylethanolamine, n-C12:0) (periplasm), no gene assigned.
- H2O + Phosphatidylethanolamine (ditetradecanoyl, n-C14:0) → 2-Acyl-sn-glycero-3-phosphoethanolamine (n-C14:0) + H+ + Tetradecanoate (n-C14:0) in the periplasm. Phospholipase A1 (phosphatidylethanolamine, n-C14:0) (periplasm), no gene assigned.
- H2O + Phosphatidylethanolamine (ditetradec-7-enoyl, n-C14:1) → 2-Acyl-sn-glycero-3-phosphoethanolamine (n-C14:1) + H+ + Tetradecenoate (n-C14:1) in the periplasm. Phospholipase A1 (phosphatidylethanolamine, n-C14:1) (periplasm), no gene assigned.
- H2O + Phosphatidylethanolamine (dihexadecanoyl, n-C16:0) → 2-Acyl-sn-glycero-3-phosphoethanolamine (n-C16:0) + H+ + Hexadecanoate (n-C16:0) in the periplasm. Phospholipase A1 (phosphatidylethanolamine, n-C16:0) (periplasm) (EC 3.1.1.32), no gene assigned.
- H2O + Phosphatidylethanolamine (dihexadec-9enoyl, n-C16:1) → 2-Acyl-sn-glycero-3-phosphoethanolamine (n-C16:1) + H+ + Hexadecenoate (n-C16:1) in the periplasm. Phospholipase A1 (phosphatidylethanolamine, n-C16:1) (periplasm), no gene assigned.
- H2O + Phosphatidylethanolamine (dioctadecanoyl, n-C18:0) → 2-Acyl-sn-glycero-3-phosphoethanolamine (n-C18:0) + H+ + Octadecanoate (n-C18:0) in the periplasm. Phospholipase A1 (phosphatidylethanolamine, n-C18:0) (periplasm) (EC 3.1.1.32), no gene assigned.
- H2O + Phosphatidylethanolamine (dioctadec-11-enoyl, n-C18:1) → 2-Acyl-sn-glycero-3-phosphoethanolamine (n-C18:1) + H+ + Octadecenoate (n-C18:1) in the periplasm. Phospholipase A1 (phosphatidylethanolamine, n-C18:1) (periplasm), no gene assigned.